# Cardiolipin Biosynthesis CL(12:0/16:1(9Z)/20:1(13Z)/20:1(11Z)) (PW007503)

Organism: Saccharomyces cerevisiae S288C
Source: YMDB

## Reactions of these enzymes among the pathway's metabolites
1. PA(12:0/16:1(9Z)) + Hydrogen Ion + Cytidine triphosphate => Pyrophosphate + CDP-DG(12:0/16:1(9Z)); enzyme: Phosphatidate cytidylyltransferase (CDS1), Phosphatidate cytidylyltransferase, mitochondrial (TAM41)
2. CDP-DG(12:0/16:1(9Z)) + Glycerol 3-phosphate => PGP(16:0/16:0) + Hydrogen Ion + Cytidine monophosphate; enzyme: CDP-diacylglycerol--glycerol-3-phosphate 3-phosphatidyltransferase (PGS1)
3. PGP(16:0/16:0) + water => phosphate + PG(16:0/16:0); enzyme: Phosphatidylglycerophosphatase GEP4, mitochondrial (GEP4)
4. PG(16:0/16:0) + CDP-DG(20:1(13Z)/20:1(11Z)) => Cytidine monophosphate + Hydrogen Ion + CL(12:0/16:1(9Z)/20:1(13Z)/20:1(11Z)); enzyme: Cardiolipin synthase (CRD1)
5. CL(12:0/16:1(9Z)/20:1(13Z)/20:1(11Z)) => 1-MLCL(0:0/16:0/16:0/16:0); enzyme: Cld1p (N1P9W4)
6. 2-MLCL(16:0/16:0/16:0/0:0) => CL(12:0/16:1(9Z)/20:1(13Z)/20:1(11Z)); enzyme: Taz1p (N1NWI7)

## Proteins
Probable 1-acyl-sn-glycerol-3-phosphate acyltransferase (SLC1, YDL052C, P33333); Glycerol-3-phosphate O-acyltransferase 1 (GPT1, YBL011W, P32784); Glycerol-3-phosphate O-acyltransferase 2 (GPT2, YKR067W, P36148); Lysophospholipid acyltransferase (ALE1, YOR175C, Q08548); CDP-diacylglycerol--glycerol-3-phosphate 3-phosphatidyltransferase (PGS1, YCL004W, P25578); Phosphatidate cytidylyltransferase (CDS1, YBR029C, P38221); Cardiolipin synthase (CRD1, YDL142C, Q07560); Lipase 5 (TGL5, YOR081C, Q12043); Lipase 4 (TGL4, YKR089C, P36165); Phosphatidylglycerophosphatase GEP4, mitochondrial (GEP4, YHR100C, P38812); Taz1p (N1NWI7); Cld1p (N1P9W4); Mitochondrial distribution and morphology protein 35 (MDM35, YKL053C-A, O60200); Mitochondrial distribution and morphology protein 10 (MDM10, YAL010C, P18409); Maintenance of mitochondrial morphology protein 1 (MMM1, YLL006W, P41800); Mitochondrial distribution and morphology protein 34 (MDM34, YGL219C, P53083); Phosphatidate cytidylyltransferase, mitochondrial (TAM41, YGR046W, P53230); Protein UPS1, mitochondrial (UPS1, YLR193C, Q05776); Lysophosphatidic acid:oleoyl-CoA acyltransferase 1 (LOA1, YPR139C, Q06508); Mitochondrial distribution and morphology protein 12 (MDM12, YOL009C, Q92328)

## Metabolites
Coenzyme A; Glycerol 3-phosphate; Pyrophosphate; LPA(16:0/0:0); Cytidine triphosphate; Palmityl-CoA; Dihydroxyacetone phosphate; Cytidine monophosphate; NADPH; NADP; hexadec-2-enoyl-CoA; palmitoyl-CoA; hydron; water; phosphate; PA(12:0/16:1(9Z)); PA(16:0/16:1(9Z)); CL(12:0/16:1(9Z)/20:1(13Z)/20:1(11Z)); 1-MLCL(0:0/16:0/16:0/16:0); 2-MLCL(16:0/16:0/16:0/0:0); CDP-DG(12:0/16:1(9Z)); CDP-DG(20:1(13Z)/20:1(11Z)); PGP(16:0/16:0); PG(16:0/16:0); Glycerone phosphate